# Cardiolipin Biosynthesis CL(12:0/12:0/18:1(11Z)/22:1(11Z)) (SMP0005226, PW006024)

Organism: Saccharomyces cerevisiae
Category: Metabolite Pathway / Metabolic

## Description
The biosynthesis of cardiolipin (CL) begins in the endoplasmic reticulum. Glycerone phosphate interacts with an NADPH resulting in the release of NADP and glycerol 3-phosphate. Glycerol 3-phosphate reacts with glycerol-3-phosphate O-acyltransferase resulting in the release of 1-acyl-sn-glycerol 3-phosphate (lysophosphatidic acid or LysoPA). The resulting compound reacts with an acyl-CoA via lysophosphatidate acyltransferase, resulting in the release of a phosphatidic acid (PA or 1,2-diacyl-sn-glycerol 3-phosphate). Phosphatidic acid is transported to the mitochondrial outer membrane. Once in, it gets transported into the mitochondrial inner membrane. The phosphatidic acid reacts with cytidine triphosphate through a phosphatidate cytidyltransferase resulting in the release of a CDP-diacylglycerol (CDP-DG). The resulting compound reacts with a glycerol 3-phosphate through a CDP-diacylglycerol-glycerol-3-phosphate 3-phosphatidyltransferase resulting in the release of cytidine monophosphate and phosphatidylglycerophosphate (PGP). PGP reacts with phosphatidylglycerophosphatase GEP4 resulting in the release of phosphatidylglycerol (PG). PG reacts with a CDP-DG through a cardiolipin synthase resulting in the release of CL and cytidine monophosphate. Cardiolipin remodelling begins with the removal of an acyl chain to form 1-monolysocardiolipin (1-MLCL) via the lipase Cld1p. This is followed by the enzyme Taz1p transferring an acyl chain from a phospholipid (e.g. phosphatidylcholine) to reform cardiolipin.

## Proteins
Glycerol-3-phosphate O-acyltransferase 2 (GPT2, P36148); Glycerol-3-phosphate O-acyltransferase 1 (SCT1, P32784); acyl-CoA:lyso-phospholipid acyltransferase (ALE1, Q08548); Probable 1-acyl-sn-glycerol-3-phosphate acyltransferase (SLC1, P33333); Lipase 4 (TGL4, P36165); Lysophosphatidic acid:oleoyl-CoA acyltransferase 1 (LOA1, Q06508); Lipase 5 (TGL5, Q12043); CDP-diacylglycerol--glycerol-3-phosphate 3-phosphatidyltransferase (PGS1, P25578); Phosphatidate cytidylyltransferase, mitochondrial (TAM41, P53230); Phosphatidylglycerophosphatase GEP4, mitochondrial (GEP4, P38812); Protein UPS1, mitochondrial (UPS1, Q05776); Mitochondrial distribution and morphology protein 34 (MDM34, P53083); Phosphatidate cytidylyltransferase (CDS1, P38221); Mitochondrial distribution and morphology protein 35 (MDM35, O60200); Maintenance of mitochondrial morphology protein 1 (MMM1, P41800); Mitochondrial distribution and morphology protein 10 (MDM10, P18409); Mitochondrial distribution and morphology protein 12 (MDM12, Q92328); Cardiolipin synthase (CMP-forming) (CRD1, Q07560); lipase Cldp1 (CENPK1137D_3078, N1P9W4); transacylase Taz1p (CENPK1137D_1833, N1NWI7)

## Metabolites
(2E)-Hexadecenoyl-CoA; 1-MLCL(0:0/16:0/16:0/16:0); 1-palmitoylglycerol 3-phosphate; 2-MLCL(16:0/16:0/16:0/0:0); CDP-DG(12:0/12:0); CDP-DG(16:0/16:0); CL(12:0/12:0/18:1(11Z)/22:1(11Z)); Coenzyme A; Cytidine monophosphate; Cytidine triphosphate; Glycerol 3-phosphate; Glycerone phosphate; Hydrogen Ion; NADP; NADPH; PA(12:0/12:0); PG(12:0/12:0); PGP(12:0/12:0); Palmityl-CoA; Phosphate; Pyrophosphate; Water

## Reactions
1. Hydrogen Ion + Glycerone phosphate + NADPH => NADP + Glycerol 3-phosphate
2. (2E)-Hexadecenoyl-CoA + Glycerol 3-phosphate => Coenzyme A + 1-palmitoylglycerol 3-phosphate; catalyst: Glycerol-3-phosphate O-acyltransferase (GPT2, SCT1)
3. Palmityl-CoA + 1-palmitoylglycerol 3-phosphate => Coenzyme A + PA(12:0/12:0); catalyst: oleoyl-CoA: lysophosphatidate acyltransferase (LOA1, ALE1, TGL4, SLC1, TGL5)
4. Transport: PA(12:0/12:0) [Endoplasmic Reticulum] => PA(12:0/12:0) [Mitochondrial Outer Membrane]; transporter: ERMES COMPLEX (MMM1, MDM12, MDM10, MDM34)
5. Transport: PA(12:0/12:0) [Mitochondrial Outer Membrane] => PA(12:0/12:0) [Inner Membrane]; transporter: Ups1/Mdm35p heterodimer (UPS1, MDM35)
6. Cytidine triphosphate + Hydrogen Ion + PA(12:0/12:0) => CDP-DG(12:0/12:0) + Pyrophosphate; catalyst: Phosphatidate cytidylyltransferase (CDS1, TAM41); EC 2.7.7.41
7. CDP-DG(12:0/12:0) + Glycerol 3-phosphate => Cytidine monophosphate + PGP(12:0/12:0) + Hydrogen Ion; catalyst: CDP-diacylglycerol--glycerol-3-phosphate 3-phosphatidyltransferase (PGS1); EC 2.7.8.5
8. Water + PGP(12:0/12:0) => PG(12:0/12:0) + Phosphate; catalyst: Phosphatidylglycerophosphatase GEP4, mitochondrial (GEP4); EC 3.1.3.27
9. PG(12:0/12:0) + CDP-DG(16:0/16:0) => Cytidine monophosphate + CL(12:0/12:0/18:1(11Z)/22:1(11Z)) + Hydrogen Ion; catalyst: Cardiolipin synthase (CMP-forming) (CRD1); EC 2.7.8.41
10. CL(12:0/12:0/18:1(11Z)/22:1(11Z)) => CL(12:0/12:0/18:1(11Z)/22:1(11Z)) (the change is not specified)
11. CL(12:0/12:0/18:1(11Z)/22:1(11Z)) => 1-MLCL(0:0/16:0/16:0/16:0); catalyst: lipase Cldp1 (CENPK1137D_3078)
12. 1-MLCL(0:0/16:0/16:0/16:0) => 2-MLCL(16:0/16:0/16:0/0:0)
13. 2-MLCL(16:0/16:0/16:0/0:0) => 2-MLCL(16:0/16:0/16:0/0:0) (the change is not specified)
14. 2-MLCL(16:0/16:0/16:0/0:0) => CL(12:0/12:0/18:1(11Z)/22:1(11Z)); catalyst: transacylase Taz1p (CENPK1137D_1833)

## References
PMID 8196651, PMID 7961476, PMID 15210723, PMID 7476212, PMID 8789261, PMID 9169874, PMID 11544256, PMID 8196765, PMID 24374639, PMID 7608137, PMID 1332308, PMID 8972579, PMID 8203164